One subsystem of Path2Models BMID000000140860, a genome-scale metabolic model of Myxococcus xanthus (strain DK 1622): 52 reactions and 74 genes.
The model assigns no subsystems; reactions are grouped by the KEGG pathway of their KEGG reaction, so a group may be only a fragment of its pathway. Arrows are two-way because the pipeline did not curate directions.

- H(+) + L-glutamine zwitterion + ADP + phosphate <-> NH4(+) + ATP + L-glutamate in the intracellular. L-Glutamate:ammonia ligase (ADP-forming) (EC 6.3.1.2), encoded by MXAN_RS04380 or MXAN_RS27285 or MetaCyc_GIWU_5588_MONOMER or MetaCyc_GIWU_900_MONOMER.
- H2O + NAD(+) + L-glutamate <-> H(+) + NADH(2-) + NH4(+) + 2-oxoglutarate in the intracellular. L-glutamate:NAD+ oxidoreductase (deaminating) (EC 1.4.1.2, 1.4.1.3, 1.4.1.4), encoded by MXAN_RS28475 or MXAN_RS02570 or MXAN_RS16395 or gltB or MXAN_RS19035.
- H2O + NADP(+) + L-glutamate <-> H(+) + NH4(+) + 2-oxoglutarate + NADPH in the intracellular. L-Glutamate:NADP+ oxidoreductase (deaminating) (EC 1.4.1.13, 1.4.1.2, 1.4.1.3, 1.4.1.4), encoded by MXAN_RS28475 or MXAN_RS02570 or MXAN_RS16395 or gltB or MXAN_RS19035 or MetaCyc_GIWU_5830_MONOMER or MetaCyc_GIWU_3884_MONOMER or MetaCyc_GIWU_3885_MONOMER.
- 2-oxoglutarate + N(2)-acetyl-L-ornithine zwitterion <-> 2-acetamido-5-oxopentanoate + L-glutamate in the intracellular. N2-Acetyl-L-ornithine:2-oxoglutarate aminotransferase (EC 2.6.1.11), encoded by MXAN_RS14595 or MetaCyc_GIWU_2987_MONOMER.
- H(+) + N-acetyl-L-gamma-glutamyl phosphate(3-) + NADPH <-> 2-acetamido-5-oxopentanoate + NADP(+) + phosphate in the intracellular. N-acetyl-L-glutamate-5-semialdehyde:NADP+ 5-oxidoreductase (phosphrylating) (EC 1.2.1.38), encoded by argC or MetaCyc_GIWU_5074_MONOMER.
- 2 H2O + (S)-1-pyrroline-5-carboxylate + NADP(+) <-> H(+) + NADPH + L-glutamate in the intracellular. (S)-1-pyrroline-5-carboxylate:NADP+ oxidoreductase (EC 1.5.1.12), encoded by pruA or MetaCyc_GIWU_5848_MONOMER.
- 2 H2O + (S)-1-pyrroline-5-carboxylate + NAD(+) <-> H(+) + NADH(2-) + L-glutamate in the intracellular. (S)-1-pyrroline-5-carboxylate:NAD+ oxidoreductase (EC 1.5.1.-, 1.5.1.12), encoded by pruA.
- L-ornithinium(1+) + 2-oxoglutarate <-> L-glutamic 5-semialdehyde zwitterion + L-glutamate in the intracellular. L-Ornithine:2-oxo-acid aminotransferase (EC 2.6.1.13), encoded by rocD.
- H2O + L-glutamic 5-semialdehyde zwitterion + NAD(+) <-> 2 H(+) + NADH(2-) + L-glutamate in the intracellular. L-Glutamate 5-semialdehyde:NAD+ oxidoreductase (EC 1.5.1.12), encoded by pruA.
- 2-oxoglutarate + 4-hydroxy-L-glutamate(1-) <-> L-glutamate + D-4-hydroxy-2-oxoglutarate in the intracellular. L-erythro-4-hydroxyglutamate:2-oxoglutarate aminotransferase (EC 2.6.1.1, 2.6.1.23), encoded by MXAN_RS02570 or MXAN_RS16395.
- 4-hydroxy-L-glutamate(1-) + oxaloacetate <-> D-4-hydroxy-2-oxoglutarate + D-aspartate(1-) in the intracellular. D-Aspartate:2-oxoglutarate aminotransferase (EC 2.6.1.21), encoded by MXAN_RS02570 or MXAN_RS16395.
- ATP + L-glutamate <-> L-gamma-glutamyl phosphate(2-) + ADP in the intracellular. ATP:L-glutamate 5-phosphotransferase (EC 2.7.2.11), encoded by proB or MetaCyc_GIWU_1344_MONOMER.
- H2O + L-glutamine zwitterion <-> NH4(+) + L-glutamate in the intracellular. L-Glutamine amidohydrolase (EC 1.4.1.13, 1.4.7.1, 3.5.1.2, 3.5.1.38, 4.3.3.6, 6.3.5.4, 6.3.5.5), encoded by MXAN_RS04380 or MXAN_RS27285 or MetaCyc_GIWU_297_MONOMER or MetaCyc_GIWU_3884_MONOMER or MetaCyc_GIWU_3885_MONOMER or MetaCyc_GIWU_3358_MONOMER or MetaCyc_GIWU_3481_MONOMER.
- L-ornithinium(1+) + N-acetyl-L-glutamate(2-) <-> N(2)-acetyl-L-ornithine zwitterion + L-glutamate in the intracellular. N2-Acetyl-L-ornithine:L-glutamate N-acetyltransferase (EC 2.3.1.35), encoded by argE.
- H2O + N(2)-acetyl-L-ornithine zwitterion <-> L-ornithinium(1+) + acetate in the intracellular. N2-Acetyl-L-ornithine amidohydrolase (EC 3.5.1.14, 3.5.1.16), encoded by argE or MetaCyc_GIWU_1000_MONOMER.
- L-ornithinium(1+) <-> L-proline + NH4(+) in the intracellular. L-ornithine ammonia-lyase (cyclizing; L-proline-forming) (EC 4.3.1.12), encoded by MXAN_RS36065 or MetaCyc_GIWU_7396_MONOMER.
- H2O + 4-guanidiniumylbutanamide(1+) <-> 4-guanidinobutanoic acid zwitterion + NH4(+) in the intracellular. 4-Guanidinobutanamide amidohydrolase (EC 3.5.1.4), encoded by MXAN_RS13815 or MXAN_RS17290 or MetaCyc_GIWU_2828_MONOMER or MetaCyc_GIWU_3535_MONOMER or MetaCyc_GIWU_4803_MONOMER.
- 2 H(+) + N(2)-(3-carboxylatopropionyl)-L-arginine(1-) + 2 H2O <-> N(2)-succinyl-L-ornithinate(1-) + CO(2) + 2 NH4(+) in the intracellular. N2-succinyl-L-arginine iminohydrolase (decarboxylating) (EC 2.6.1.69, 3.5.3.23), encoded by astB or MetaCyc_GIWU_1044_MONOMER.
- H(+) + L-argininium(1+) <-> CO(2) + agmatinium(2+) in the intracellular. L-arginine carboxy-lyase (agmatine-forming) (EC 4.1.1.19), encoded by speA or MetaCyc_GIWU_2719_MONOMER.
- H2O + agmatinium(2+) <-> urea + putrescine in the intracellular. Agmatine amidinohydrolase (EC 3.5.3.11), encoded by MXAN_RS21525 or MetaCyc_GIWU_4395_MONOMER.
- H(+) + spermidine(3+) + 5'-S-methyl-5'-thioadenosine <-> putrescine + S-adenosylmethioninaminium in the intracellular. S-adenosylmethioninamine:putrescine 3-aminopropyltransferase (EC 2.5.1.16), encoded by MXAN_RS05700 or MXAN_RS26575 or MetaCyc_GIWU_5086_MONOMER or MetaCyc_GIWU_1171_MONOMER.
- H(+) + 5'-S-methyl-5'-thioadenosine + spermine(4+) <-> spermidine(3+) + S-adenosylmethioninaminium in the intracellular. S-adenosylmethioninamine:spermidine 3-aminopropyltransferase (EC 2.5.1.16, 2.5.1.22), encoded by MXAN_RS05700 or MXAN_RS26575 or MetaCyc_GIWU_5086_MONOMER.
- H(+) + S-adenosyl-L-methionine <-> CO(2) + S-adenosylmethioninaminium in the intracellular. S-adenosyl-L-methionine carboxy-lyase [(5-deoxy-5-adenosyl)(3-aminopropyl)methylsulfonium-forming] (EC 4.1.1.50), no gene assigned.
- 3 H(+) + urea-1-carboxylate + H2O <-> 2 CO(2) + 2 NH4(+) in the intracellular. urea-1-carboxylate amidohydrolase (EC 3.5.1.54), encoded by MetaCyc_GIWU_1555_MONOMER.
- H(+) + NH4(+) + 4-acetamidobutanal + hydrogen peroxide <-> H(+) + N-acetylputrescinium + H2O + dioxygen in the intracellular. N-Acetylputrescine:oxygen oxidoreductase(deaminating)(flavin-containing) (EC 1.4.3.4), encoded by MXAN_RS23940.
- putrescine + acetate <-> N-acetylputrescinium + H2O in the intracellular. N-Acetylputrescine acetylhydrolase (EC 3.5.1.62), encoded by MetaCyc_GIWU_5216_MONOMER.
- H(+) + creatinine + H2O <-> NH4(+) + N-methylhydantoin in the intracellular. Creatinine iminohydrolase (EC 3.5.4.1, 3.5.4.21), encoded by MXAN_RS26290.
- H2O + L-argininium(1+) <-> L-ornithinium(1+) + urea in the intracellular. L-Arginine amidinohydrolase (EC 3.5.3.1), no gene assigned.
- H(+) + L-citrulline zwitterion + phosphate <-> L-ornithinium(1+) + carbamoyl phosphate(2-) in the intracellular. Carbamoyl-phosphate:L-ornithine carbamoyltransferase (EC 2.1.3.3), encoded by MetaCyc_GIWU_5068_MONOMER.
- H(+) + N-acetyl-L-citrullinate + phosphate <-> carbamoyl phosphate(2-) + N(2)-acetyl-L-ornithine zwitterion in the intracellular. carbamoyl-phosphate:N2-acetyl-L-ornithine carbamoyltransferase (EC 2.1.3.9), encoded by MXAN_RS24800 or MetaCyc_GIWU_5068_MONOMER.
- N(2)-succinyl-L-ornithinate(1-) + 2-oxoglutarate <-> N-succinyl-L-glutamic 5-semialdehyde(2-) + L-glutamate in the intracellular. N2-succinyl-L-ornithine:2-oxoglutarate 5-aminotransferase (EC 2.6.1.81), encoded by MetaCyc_GIWU_7313_MONOMER.
- succinate(2-) + L-glutamate <-> N-(3-carboxylatopropanoyl)-L-glutamate(3-) + H2O in the intracellular. N-succinyl-L-glutamate amidohydrolase (EC 3.5.1.96), no gene assigned.
- 2 H(+) + NADH(2-) + N-(3-carboxylatopropanoyl)-L-glutamate(3-) <-> N-succinyl-L-glutamic 5-semialdehyde(2-) + H2O + NAD(+) in the intracellular. N-succinyl-L-glutamate 5-semialdehyde:NAD+ oxidoreductase (EC 1.2.1.71), encoded by MetaCyc_GIWU_601_MONOMER or MetaCyc_GIWU_619_MONOMER or MetaCyc_GIWU_620_MONOMER or MetaCyc_GIWU_2304_MONOMER or MetaCyc_GIWU_2817_MONOMER or MetaCyc_GIWU_5004_MONOMER or MetaCyc_GIWU_6158_MONOMER or MetaCyc_GIWU_6923_MONOMER.
- 2 H2O + NAD(+) + 1-pyrroline-3-hydroxy-5-carboxylate <-> H(+) + NADH(2-) + 4-hydroxy-L-glutamate(1-) in the intracellular. L-1-Pyrroline-3-hydroxy-5-carboxylate:NAD+ oxidoreductase (EC 1.5.1.-, 1.5.1.12), encoded by pruA or MetaCyc_GIWU_5848_MONOMER.
- 2 H2O + NADP(+) + 1-pyrroline-3-hydroxy-5-carboxylate <-> H(+) + 4-hydroxy-L-glutamate(1-) + NADPH in the intracellular. L-1-Pyrroline-3-hydroxy-5-carboxylate:NADP+ oxidoreductase (EC 1.5.1.12), encoded by pruA.
- H2O + L-4-hydroxyglutamate semialdehyde + NAD(+) <-> 2 H(+) + NADH(2-) + 4-hydroxy-L-glutamate(1-) in the intracellular. L-erythro-4-Hydroxyglutamate:NAD+ oxidoreductase (EC 1.5.1.12, 1.5.99.8), encoded by pruA or MXAN_RS35820.
- H2O + 4-ammoniobutanal + NAD(+) <-> 2 H(+) + NADH(2-) + 4-aminobutanoate in the intracellular. 4-aminobutanal:NAD+ 1-oxidoreductase (EC 1.2.1.-, 1.2.1.19, 1.2.1.3), encoded by MXAN_RS03035 or MXAN_RS03040 or adh.
- H2O + 4-ammoniobutanal + NADP(+) <-> 2 H(+) + 4-aminobutanoate + NADPH in the intracellular. 4-Aminobutyraldehyde:NAD+ oxidoreductase (EC 1.2.1.3), encoded by MXAN_RS03035 or MXAN_RS03040 or adh.
- 2 H(+) + NADH(2-) + 4-acetamidobutanoate <-> 4-acetamidobutanal + H2O + NAD(+) in the intracellular. N4-Acetylaminobutanal:NAD+ oxidoreductase (EC 1.2.1.3), encoded by MXAN_RS03035 or MXAN_RS03040 or adh or MetaCyc_GIWU_601_MONOMER or MetaCyc_GIWU_619_MONOMER or MetaCyc_GIWU_620_MONOMER or MetaCyc_GIWU_2304_MONOMER or MetaCyc_GIWU_2817_MONOMER or MetaCyc_GIWU_5004_MONOMER or MetaCyc_GIWU_6158_MONOMER or MetaCyc_GIWU_6923_MONOMER.
- H(+) + H(+) + NADH(2-) + (S)-1-pyrroline-5-carboxylate <-> L-proline + NAD(+) in the intracellular. L-Proline:NAD+ 5-oxidoreductase (EC 1.5.1.2, 1.5.99.8), encoded by MXAN_RS35820.
- H(+) + AH2 + (S)-1-pyrroline-5-carboxylate <-> L-proline + an oxidized electron acceptor in the intracellular. L-proline:(acceptor) oxidoreductase (EC 1.5.99.8), encoded by MXAN_RS35820 or MetaCyc_GIWU_7340_MONOMER.
- H2O + a peptide <-> L-proline + a peptide in the intracellular. R00135 (EC 3.4.11.5), encoded by pip.
- D-proline zwitterion <-> L-proline in the intracellular. proline racemase (EC 5.1.1.4), encoded by MXAN_RS30055 or MetaCyc_GIWU_6153_MONOMER.
- 2 H(+) + (S)-1-pyrroline-5-carboxylate + NADPH <-> L-proline + NADP(+) in the intracellular. L-Proline:NADP+ 5-oxidoreductase (EC 1.5.1.2), encoded by MXAN_RS35820.
- H(+) + CoA + N-acetyl-L-glutamate(2-) <-> acetyl-CoA(4-) + L-glutamate in the intracellular. acetyl-CoA:L-glutamate N-acetyltransferase (EC 2.1.4.1, 2.3.1.1), encoded by MetaCyc_GIWU_5069_MONOMER.
- H2O + N-acetyl-L-citrullinate <-> L-citrulline zwitterion + acetate in the intracellular. N-acetyl-L-citrulline amidohydrolase (EC 3.5.1.16, 3.5.1.-), encoded by argE or MetaCyc_GIWU_1000_MONOMER.
- H(+) + diphosphate(3-) + AMP + (N(omega)-L-arginino)succinate(1-) <-> L-citrulline zwitterion + ATP + L-aspartate(1-) in the intracellular. L-Citrulline:L-aspartate ligase (AMP-forming) (EC 6.3.4.5), encoded by argG or MetaCyc_GIWU_5072_MONOMER.
- H(+) + H2O + (S)-1-pyrroline-5-carboxylate <-> L-glutamic 5-semialdehyde zwitterion in the intracellular. R03314, no gene assigned.
- ATP + N-acetyl-L-glutamate(2-) <-> N-acetyl-L-gamma-glutamyl phosphate(3-) + ADP in the intracellular. ATP:N-acetyl-L-glutamate 5-phosphotransferase (EC 2.7.2.8), encoded by argB or MetaCyc_GIWU_5069_MONOMER.
- H(+) + CoA + N(2)-(3-carboxylatopropionyl)-L-arginine(1-) <-> L-argininium(1+) + succinyl-CoA(5-) in the intracellular. succinyl-CoA:L-arginine N2-succinyltransferase (EC 2.3.1.109), encoded by MXAN_RS31255.
- L-argininium(1+) + fumarate(2-) <-> (N(omega)-L-arginino)succinate(1-) in the intracellular. 2-(Nomega-L-arginino)succinate arginine-lyase (fumarate-forming) (EC 4.3.2.1), encoded by argH or MetaCyc_GIWU_5071_MONOMER.
- H(+) + N(omega)-phosphonato-L-arginine + ADP <-> ATP + L-argininium(1+) in the intracellular. ATP:L-arginine Nomega-phosphotransferase (EC 2.7.3.3), encoded by MetaCyc_GIWU_2230_MONOMER.

Genes: argG, MetaCyc_GIWU_5072_MONOMER, argH, MetaCyc_GIWU_5071_MONOMER, MXAN_RS28475, MXAN_RS02570, MXAN_RS16395, gltB, MXAN_RS19035, MetaCyc_GIWU_5830_MONOMER, MetaCyc_GIWU_3884_MONOMER, MetaCyc_GIWU_3885_MONOMER, MXAN_RS04380, MXAN_RS27285, MetaCyc_GIWU_5588_MONOMER, MetaCyc_GIWU_900_MONOMER, pruA, MetaCyc_GIWU_5848_MONOMER, MXAN_RS05700, MXAN_RS26575, MetaCyc_GIWU_5086_MONOMER, MetaCyc_GIWU_1171_MONOMER, argB, MetaCyc_GIWU_5069_MONOMER, argC, MetaCyc_GIWU_5074_MONOMER, MXAN_RS14595, MetaCyc_GIWU_2987_MONOMER, argE, MetaCyc_GIWU_1000_MONOMER, rocD, MXAN_RS35820, MetaCyc_GIWU_7340_MONOMER, pip, MXAN_RS30055, MetaCyc_GIWU_6153_MONOMER, MXAN_RS13815, MXAN_RS17290, MetaCyc_GIWU_2828_MONOMER, MetaCyc_GIWU_3535_MONOMER, MetaCyc_GIWU_4803_MONOMER, speA, MetaCyc_GIWU_2719_MONOMER, MXAN_RS21525, MetaCyc_GIWU_4395_MONOMER, MXAN_RS31255, astB, MetaCyc_GIWU_1044_MONOMER, proB, MetaCyc_GIWU_1344_MONOMER, MXAN_RS03035, MXAN_RS03040, adh, MXAN_RS23940, MetaCyc_GIWU_601_MONOMER, MetaCyc_GIWU_619_MONOMER, MetaCyc_GIWU_620_MONOMER, MetaCyc_GIWU_2304_MONOMER, MetaCyc_GIWU_2817_MONOMER, MetaCyc_GIWU_5004_MONOMER, MetaCyc_GIWU_6158_MONOMER, MetaCyc_GIWU_6923_MONOMER, MXAN_RS36065, MetaCyc_GIWU_7396_MONOMER, MXAN_RS26290, MXAN_RS24800, MetaCyc_GIWU_5068_MONOMER, MetaCyc_GIWU_297_MONOMER, MetaCyc_GIWU_3358_MONOMER, MetaCyc_GIWU_3481_MONOMER, MetaCyc_GIWU_1555_MONOMER, MetaCyc_GIWU_7313_MONOMER, MetaCyc_GIWU_5216_MONOMER, MetaCyc_GIWU_2230_MONOMER

Subsystem: Arginine and proline metabolism